A KEGG organism pathway
Organism: Psychrobacillus sp. L3 (Prokaryotes > Bacteria > Bacilli > Psychrobacillus)
Genes are placed on KEGG's reference pathway by orthology. The organism may not use every step.
Only part of this genome's gene assignments is listed here.

Reactions:
(R)-Methylmalonyl-CoA <=> Succinyl-CoA (R00833, EC 5.4.99.2). Catalysed by methylmalonyl-CoA mutase: scpA (ACEPXD_10650).
Fumarate <=> (S)-Malate. (S)-Malate <=> Fumarate + H2O (R01082, EC 4.2.1.2). Catalysed by fumarate hydratase, class II: fumC (ACEPXD_17555).
Pyruvate <=> Oxaloacetate. ATP + Pyruvate + HCO3- <=> ADP + Orthophosphate + Oxaloacetate (R00344, EC 6.4.1.1). Catalysed by pyruvate carboxylase: pyc (ACEPXD_05455).
Succinate <=> Succinyl-CoA. ATP + Succinate + CoA <=> ADP + Orthophosphate + Succinyl-CoA (R00405, EC 6.2.1.5). Catalysed by succinyl-CoA synthetase alpha subunit: sucD (ACEPXD_06410); succinyl-CoA synthetase beta subunit: sucC (ACEPXD_06405).
2-Oxoglutarate <=> Isocitrate. Isocitrate + NADP+ <=> 2-Oxoglutarate + CO2 + NADPH + H+ (R00267, EC 1.1.1.42). Catalysed by isocitrate dehydrogenase: icd (ACEPXD_12510).
Isocitrate <=> Oxalosuccinate. Isocitrate + NADP+ <=> Oxalosuccinate + NADPH + H+ (R01899, EC 1.1.1.42). Catalysed by isocitrate dehydrogenase: icd.
Oxalosuccinate <=> 2-Oxoglutarate. Oxalosuccinate <=> 2-Oxoglutarate + CO2 (R00268, EC 1.1.1.42). Catalysed by isocitrate dehydrogenase: icd.
D-Fructose 1,6-bisphosphate <=> D-Fructose 6-phosphate. D-Fructose 1,6-bisphosphate + H2O <=> D-Fructose 6-phosphate + Orthophosphate (R00762, EC 3.1.3.11). Catalysed by fructose-1,6-bisphosphatase II: glpX (ACEPXD_03330).
Acetate <=> Acetyl-CoA. ATP + Acetate + CoA <=> AMP + Diphosphate + Acetyl-CoA (R00235, EC 6.2.1.1). Catalysed by acetyl-CoA synthetase: mbcS (ACEPXD_12645), acsA (ACEPXD_12725).
Acetaldehyde <=> Acetate. Acetaldehyde + NADP+ + H2O <=> Acetate + NADPH + H+ (R00711, EC 1.2.1.-). Catalysed by aldehyde dehydrogenase: adh (ACEPXD_19285).
Pyruvate <=> Phosphoenolpyruvate. ATP + Pyruvate <=> ADP + Phosphoenolpyruvate (R00200, EC 2.7.1.40). Catalysed by pyruvate kinase: pyk (ACEPXD_12530).
Pyruvate <=> Acetyl-CoA. Pyruvate + CoA + NAD+ <=> Acetyl-CoA + CO2 + NADH + H+ (R00209, EC 1.2.1.104). Catalysed by dihydrolipoyl dehydrogenase: lpdA (ACEPXD_10820).
2-Oxoglutarate <=> Succinyl-CoA. 2-Oxoglutarate + CoA + NAD+ <=> Succinyl-CoA + CO2 + NADH + H+ (R08549, EC 1.2.1.105). Catalysed by dihydrolipoyl dehydrogenase: lpdA.
L-Glutamyl-tRNA(Glu) <=> (S)-4-Amino-5-oxopentanoate. L-Glutamyl-tRNA(Glu) + NADPH + H+ <=> (S)-4-Amino-5-oxopentanoate + tRNA(Glu) + NADP+ (R04109, EC 1.2.1.70). Catalysed by glutamyl-tRNA reductase: hemA (ACEPXD_12030).
Urea <=> HCO3- + Ammonia. Urea + 2 H2O <=> HCO3- + 2 Ammonia (R13420, EC 3.5.1.5). Catalysed by urease subunit alpha: ureC (ACEPXD_16800).
Ammonia <=> L-Glutamine. ATP + L-Glutamate + Ammonia <=> ADP + Orthophosphate + L-Glutamine (R00253, EC 6.3.1.2). Catalysed by glutamine synthetase: glnA (ACEPXD_06970).
2,3,4,5-Tetrahydrodipicolinate <=> (2S,4S)-4-Hydroxy-2,3,4,5-tetrahydrodipicolinate. 2,3,4,5-Tetrahydrodipicolinate + NAD+ + H2O <=> (2S,4S)-4-Hydroxy-2,3,4,5-tetrahydrodipicolinate + NADH + H+ (R04198, EC 1.17.1.8). Catalysed by 4-hydroxy-tetrahydrodipicolinate reductase: dapB (ACEPXD_07465).
2,3,4,5-Tetrahydrodipicolinate <=> (2S,4S)-4-Hydroxy-2,3,4,5-tetrahydrodipicolinate. 2,3,4,5-Tetrahydrodipicolinate + NADP+ + H2O <=> (2S,4S)-4-Hydroxy-2,3,4,5-tetrahydrodipicolinate + NADPH + H+ (R04199, EC 1.17.1.8). Catalysed by 4-hydroxy-tetrahydrodipicolinate reductase: dapB.

Name of this pathway: Microbial metabolism in diverse environments - Psychrobacillus sp. L3
KEGG pathway psyl01120
Class: Pathway map
